One subsystem of KBase model GCF_000204565.1, a genome-scale metabolic model of Clostridium botulinum BKT015925: 15 reactions and 21 genes.
The model file names no subsystems; reactions are grouped by the subsystem or pathway that their identifiers have in BiGG, VMH, KEGG or MetaCyc, so a group may be only a fragment of its pathway.

- H2O + N-Acetyl-D-glucosamine 6-phosphate ⇌ Acetate + D-Glucosamine phosphate in the cytosol. N-Acetyl-D-glucosamine-6-phosphate amidohydrolase (EC 3.5.1.25), encoded by CBC4_RS03295 and CBC4_RS10180.
- H2O + D-Glucosamine phosphate → NH3 + D-fructose-6-phosphate in the cytosol. D-glucosamine-6-phosphate aminohydrolase (ketol isomerizing) (EC 3.5.99.6), encoded by CBC4_RS03290.
- D-Glucosamine1-phosphate ⇌ D-Glucosamine phosphate in the cytosol. D-Glucosamine 1-phosphate 1,6-phosphomutase (EC 5.4.2.10), encoded by CBC4_RS01490.
- N-Acetyl-D-glucosamine 6-phosphate ⇌ N-Acetylmannosamine 6-phosphate in the cytosol. N-Acetyl-D-glucosamine 6-phosphate 2-epimerase (EC 5.1.3.9), encoded by CBC4_RS03320.
- ATP + N-Acetyl-D-mannosamine ⇌ ADP + H+ + N-Acetylmannosamine 6-phosphate in the cytosol. ATP:N-acyl-D-mannosamine 6-phosphotransferase (EC 2.7.1.60), encoded by CBC4_RS03330.
- NADP + UDP-MurNAc ⇌ NADPH + H+ + UDP-N-acetylglucosamine enolpyruvate in the cytosol. UDP-N-acetylmuramate:NADP+ oxidoreductase (EC 1.1.1.158, 1.3.1.98), encoded by CBC4_RS02245.
- UDP-N-acetylglucosamine + Phosphoenolpyruvate ⇌ Phosphate + UDP-N-acetylglucosamine enolpyruvate in the cytosol. Phosphoenolpyruvate:UDP-N-acetyl-D-glucosamine 1-carboxyvinyl-transferase (EC 2.5.1.7), encoded by CBC4_RS00380 and CBC4_RS11350.
- Acetyl-CoA + D-Glucosamine1-phosphate → CoA + H+ + N-Acetyl-D-glucosamine1-phosphate in the cytosol. Acetyl-CoA:D-glucosamine-1-phosphate N-acetyltransferase (EC 2.3.1.157), encoded by CBC4_RS00755.
- UTP + N-Acetyl-D-glucosamine1-phosphate ⇌ PPi + UDP-N-acetylglucosamine in the cytosol. UTP:N-acetyl-alpha-D-glucosamine-1-phosphate uridylyltransferase (EC 2.7.7.23), encoded by CBC4_RS00755.
- H2O + UDP-N-acetylglucosamine → UDP + N-Acetyl-D-mannosamine in the cytosol. UDP-N-acetyl-D-glucosamine 2-epimerase (EC 3.2.1.183, 5.1.3.14), encoded by CBC4_RS11410 and CBC4_RS05580.
- Neu5Ac ⇌ Pyruvate + N-Acetyl-D-mannosamine in the cytosol. N-Acetylneuraminate pyruvate-lyase (N-acetyl-D-mannosamine-forming) (EC 2.7.1.59, 4.1.3.3, 4.2.1.66), encoded by CBC4_RS03315.
- H2O + Phosphoenolpyruvate + N-Acetyl-D-mannosamine → Phosphate + Neu5Ac in the cytosol. phosphoenolpyruvate:N-acetyl-D-mannosamine C-(1-carboxyvinyl)transferase (phosphate-hydrolysing, 2-carboxy-2-oxoethyl-forming) (EC 2.5.1.56, 4.1.3.19), encoded by CBC4_RS05025 and CBC4_RS05590.
- CTP + Neu5Ac → PPi + H+ + CMP-N-acetylneuraminate in the cytosol. CTP:N-acetylneuraminate cytidylyltransferase (EC 2.7.7.43), encoded by CBC4_RS05020 and CBC4_RS05605.
- UDP-N-acetylglucosamine ⇌ UDP-N-acetyl-D-galactosamine in the cytosol. UDP-N-acetyl-D-glucosamine 4-epimerase (EC 5.1.3.2, 5.1.3.7), encoded by CBC4_RS01840 and CBC4_RS15025 and CBC4_RS05045 and CBC4_RS05615.
- UDP-N-acetylglucosamine ⇌ UDP-N-acetyl-D-mannosamine in the cytosol. UDP-N-acetyl-D-glucosamine 2-epimerase (EC 5.1.3.14), encoded by CBC4_RS11410 and CBC4_RS05580.

Genes: CBC4_RS03315, CBC4_RS05020, CBC4_RS05605, CBC4_RS11410, CBC4_RS05580, CBC4_RS01840, CBC4_RS15025, CBC4_RS05045, CBC4_RS05615, CBC4_RS03295, CBC4_RS10180, CBC4_RS05025, CBC4_RS05590, CBC4_RS03330, CBC4_RS03290, CBC4_RS03320, CBC4_RS02245, CBC4_RS00380, CBC4_RS11350, CBC4_RS00755, CBC4_RS01490

Subsystem: Amino sugar and nucleotide sugar metabolism